84135.0 (lanl/friendlyNets): Cysteine and methionine metabolism
Organism: Gemella sanguinis
19 reactions and 14 genes.
The model file names no subsystems; reactions are grouped by the subsystem or pathway that their identifiers have in BiGG, VMH, KEGG or MetaCyc, so a group may be only a fragment of its pathway.

1. acetyl-CoA:L-serine O-acetyltransferase (rxn00423_c0), EC 2.3.1.30
   Acetyl-CoA + L-Serine -> CoA + O-Acetyl-L-serine  (cytosol)
   Genes: WP_006363783.1

2. O3-acetyl-L-serine:hydrogen-sulfide 2-amino-2-carboxyethyltransferase (rxn00649_c0), EC 2.5.1.47, 2.5.1.65
   H2S + O-Acetyl-L-serine -> Acetate + L-Cysteine  (cytosol)
   Genes: WP_006363784.1

3. O-Acetyl-L-homoserine succinate-lyase (adding cysteine) (rxn02302_c0), EC 2.5.1.48
   L-Cysteine + O-Acetyl-L-homoserine <-> Acetate + H+ + Cystathionine  (cytosol)
   Genes: WP_006364921.1

4. RXN-721 (rxn28338_c0)
   L-Cysteine + O-Acetyl-L-homoserine <-> (2R)-2-azaniumyl-4-{[(2R)-2-azaniumyl-2-carboxylatoethyl]sulfanyl}butanoate + Acetate + H+  (cytosol)
   Genes: WP_006364921.1

5. O-Succinyl-L-homoserine succinate-lyase (adding cysteine) (rxn15395_c0), EC 2.5.1.48, 4.2.99.9
   L-Cysteine + O-Succinyl-L-homoserine <-> Succinate + H+ + (2R)-2-azaniumyl-4-{[(2R)-2-azaniumyl-2-carboxylatoethyl]sulfanyl}butanoate  (cytosol)
   Genes: WP_006364921.1 or WP_006363831.1

6. L-Cysteine:2-oxoglutarate aminotransferase (rxn00647_c0), EC 2.6.1.1, 2.6.1.3
   2-Oxoglutarate + L-Cysteine <-> Mercaptopyruvate + L-Glutamate  (cytosol)
   Genes: WP_006364361.1 or WP_155824791.1

7. 2-keto-4-methylthiobutyrate transamination (rxn05108_c0), EC 2.6.1.5, 2.6.1.57
   4-methylthio 2-oxobutyrate + L-Glutamate <-> 2-Oxoglutarate + L-Methionine  (cytosol)
   Genes: WP_006363454.1

8. 5-Methyltetrahydropteroyltri-L-glutamate:L-homocysteine S-methyltransferase (rxn03052_c0), EC 2.1.1.14
   Homocysteine + 5-Methyltetrahydropteroyltri-L-glutamate <-> L-Methionine + Tetrahydropteroyltri-L-glutamate  (cytosol)
   Genes: WP_263639683.1 or WP_006363537.1

9. ATP:L-methionine S-adenosyltransferase (rxn00126_c0), EC 2.5.1.6
   H2O + ATP + L-Methionine -> Phosphate + PPi + S-Adenosyl-L-methionine + H+  (cytosol)
   Genes: WP_006364816.1

10. L-methionine:oxidized-thioredoxin S-oxidoreductase (rxn06077_c0), EC 1.8.4.13, 1.8.4.14
   H2O + L-Methionine + trdox <-> L-Methionine S-oxide + trdrd  (cytosol)
   Genes: WP_006364210.1 or WP_006364871.1

11. O-acetyl-L-homoserine acetate-lyase (L-homocysteine forming) (rxn06078_c0)
   O-Acetyl-L-homoserine + H2S2O3 + trdrd -> Acetate + H+ + Sulfite + Homocysteine + trdox  (cytosol)
   Genes: WP_006363831.1

12. 5-Methyltetrahydrofolate:L-homocysteine S-methyltransferase (rxn00693_c0), EC 2.1.1.13
   Homocysteine + 5-Methyltetrahydrofolate -> L-Methionine + Tetrahydrofolate  (cytosol)

13. Methylthioadenosine methylthioribohydrolase (rxn01021_c0), EC 3.2.2.16, 3.2.2.9
   5-Methylthioadenosine + H2O <-> Adenine + 5-Methylthio-D-ribose  (cytosol)
   Genes: WP_006363722.1 and WP_006363722.1

14. S-Adenosyl-L-homocysteine homocysteinylribohydrolase (rxn00143_c0), EC 3.2.2.9
   H2O + S-Adenosyl-homocysteine <-> Adenine + S-Ribosylhomocysteine  (cytosol)
   Genes: WP_006363722.1

15. O-acetyl-L-homoserine:hydrogen sulfide S-(3-amino-3-carboxypropyl)transferase (rxn00952_c0), EC 2.5.1.49, 4.2.99.10
   H2S + O-Acetyl-L-homoserine -> Acetate + Homocysteine  (cytosol)
   Genes: WP_006363831.1

16. Succinyl-CoA:L-homoserine O-succinyltransferase (rxn01304_c0), EC 2.3.1.46
   Succinyl-CoA + L-Homoserine -> CoA + O-Succinyl-L-homoserine  (cytosol)
   Genes: WP_006363612.1

17. O4-succinyl-L-homoserine:hydrogen sulfide S-(3-amino-3-carboxypropyl)transferase (rxn05957_c0), EC 2.5.1.-, 2.5.1.48
   O-Succinyl-L-homoserine + H2S -> Succinate + Homocysteine  (cytosol)
   Genes: WP_006364921.1 or WP_006363831.1

18. O-Succinyl-L-homoserine succinate-lyase (deaminating; 2-oxobutanoate-forming) (rxn00740_c0), EC 2.5.1.48, 4.3.1.-
   H2O + O-Succinyl-L-homoserine -> NH3 + Succinate + H+ + 2-Oxobutyrate  (cytosol)
   Genes: WP_006364921.1

19. S-Adenosyl-L-homocysteine hydrolase (rxn00141_c0), EC 3.3.1.1
   H2O + S-Adenosyl-homocysteine -> Homocysteine + Adenosine  (cytosol)